blankName (saracardoso/Metabolic_Models): Transport reactions (part 9 of 21)
Organism: Homo sapiens
4034 reactions and 586 genes.

reaction | equation | compartment | EC | gene rule | PMID
MAR06127 | HCO3- [cytosol] + leukotriene C4 [extracellular] + S-glutathionyl-2-4-dinitrobenzene [cytosol] → HCO3- [extracellular] + leukotriene C4 [cytosol] + S-glutathionyl-2-4-dinitrobenzene [extracellular] | several | - | SLCO1B1 | 14579113, 11076396 Closed in the default model.
MAR06128 | HCO3- [cytosol] + leukotriene C4 [extracellular] + S-glutathionyl-ethacrynic acid [cytosol] → HCO3- [extracellular] + leukotriene C4 [cytosol] + S-glutathionyl-ethacrynic acid [extracellular] | several | - | SLCO1B1 | 14579113, 11076396 Closed in the default model.
MAR08551 | HCO3- [cytosol] + leukotriene C4 [extracellular] → HCO3- [extracellular] + leukotriene C4 [cytosol] | several | - | SLCO1B3 or SLCO1B1 | - Closed in the default model.
Leukotriene Transport by ABCa8 | ATP [cytosol] + H2O [cytosol] + leukotriene C4 [extracellular] → ADP [cytosol] + H+ [cytosol] + leukotriene C4 [cytosol] + Pi [cytosol] | several | - | ABCA8 | - Closed in the default model.
MAR05443 | ATP [cytosol] + glutathionyl-leukotriene C4 [cytosol] + H2O [cytosol] → ADP [cytosol] + glutathionyl-leukotriene C4 [extracellular] + H+ [cytosol] + Pi [cytosol] | several | - | ABCC5 | - Closed in the default model.
MAR06184 | glutathionyl-leukotriene C4 [cytosol] + HCO3- [cytosol] + prostaglandin D2 [extracellular] → glutathionyl-leukotriene C4 [extracellular] + HCO3- [extracellular] + prostaglandin D2 [cytosol] | several | - | SLCO1B1 | 14579113, 11076396 Closed in the default model.
MAR06199 | glutathionyl-leukotriene C4 [cytosol] + HCO3- [cytosol] + prostaglandin F2alpha [extracellular] → glutathionyl-leukotriene C4 [extracellular] + HCO3- [extracellular] + prostaglandin F2alpha [cytosol] | several | - | SLCO1B1 | 14579113, 11076396 Closed in the default model.
Resistance-Nodulation-Cell Division (Rnd) Tcdb:2.A.60.1.14 | glutathionyl-leukotriene C4 [cytosol] + HCO3- [cytosol] + Chenodeoxycholate [extracellular] → glutathionyl-leukotriene C4 [extracellular] + HCO3- [extracellular] + Chenodeoxycholate [cytosol] | several | - | SLCO1A2 | 11076394, 11076396, 14579113 Closed in the default model.
ATP-Binding Cassette (ABC) Tcdb:3.A.1.208.2 | ATP [cytosol] + H2O [cytosol] + Chenodeoxycholate [cytosol] → ADP [cytosol] + H+ [cytosol] + Pi [cytosol] + Chenodeoxycholate [extracellular] | several | - | ABCC2 | 14716480, 15209530, 15297262 Closed in the default model.
Glycoside-Pentoside-Hexuronide (Gph):Cation Symporter Tcdb:2.A.28.1.1 | 2 Na+ [extracellular] + Chenodeoxycholate [extracellular] → 2 Na+ [cytosol] + Chenodeoxycholate [cytosol] | several | - | SLC10A1 | 11076396, 11819755, 17404808, 6384004 Closed in the default model.
Facilitated Diffusion | Chenodeoxycholate [cytosol] → Chenodeoxycholate [endoplasmic reticulum] | several | - | - | 15975683 Closed in the default model.
Formation of Sulfochenodeoxycholate | PAPS + Chenodeoxycholate → H+ + PAP + sulfochenodeoxycholate | cytosol | - | SULT2A1 | 19131563, 16949895 Closed in the default model.
Resistance-Nodulation-Cell Division (Rnd) Tcdb:2.A.60.1.14 | HCO3- [cytosol] + S-glutathionyl-2-4-dinitrobenzene [cytosol] + Chenodeoxycholate [extracellular] → HCO3- [extracellular] + S-glutathionyl-2-4-dinitrobenzene [extracellular] + Chenodeoxycholate [cytosol] | several | - | SLCO1A2 | 11076394, 11076396, 14579113 Closed in the default model.
Resistance-Nodulation-Cell Division (Rnd) Tcdb:2.A.60.1.14 | HCO3- [cytosol] + S-glutathionyl-ethacrynic acid [cytosol] + Chenodeoxycholate [extracellular] → HCO3- [extracellular] + S-glutathionyl-ethacrynic acid [extracellular] + Chenodeoxycholate [cytosol] | several | - | SLCO1A2 | 11076394, 11076396, 14579113
MAR08660 | cholate [extracellular] + 2 Na+ [extracellular] → cholate [cytosol] + 2 Na+ [cytosol] | several | - | SLC10A1 or SLC10A2 | - Closed in the default model.
MAR01666 | cholate [mitochondria] → cholate [cytosol] | several | 6.2.1.7 | SLC27A5 or SLC27A2 | 12543708
MAR01679 | 5beta-cholestane-3alpha,7alpha-diol [cytosol] → 5beta-cholestane-3alpha,7alpha-diol [mitochondria] | several | - | - | 12543708 Closed in the default model.
MAR01694 | 3alpha,7alpha-dihydroxy-5beta-cholestanate [cytosol] → 3alpha,7alpha-dihydroxy-5beta-cholestanate [mitochondria] | several | 2.3.1.176, 2.3.1.16 | ACAA1 or HADHB or MYO5B or ACAA2 | 12543708 Closed in the default model.
Lipid, Flip-Flop Intracellular Transport | 3alpha,7alpha-dihydroxy-5beta-cholestanate [mitochondria] → 3alpha,7alpha-dihydroxy-5beta-cholestanate [peroxisome] | several | 4.1.1.34 | - | 12840657 Closed in the default model.
MAR01695 | 3alpha,7alpha-dihydroxy-5beta-cholestanate [cytosol] → 3alpha,7alpha-dihydroxy-5beta-cholestanate [endoplasmic reticulum] | several | - | - | 12543708 Closed in the default model.
MAR01696 | 3alpha,7alpha-dihydroxy-5beta-cholestanate [cytosol] + ATP [cytosol] + H2O [cytosol] → 3alpha,7alpha-dihydroxy-5beta-cholestanate [peroxisome] + ADP [cytosol] + H+ [cytosol] + Pi [cytosol] | several | - | ABCD3 | 17173541 Closed in the default model.
MAR01701 | 25(R)DHCA-CoA [cytosol] ⇌ 25(R)DHCA-CoA [peroxisome] | several | - | - | 12543708
MAR01702 | 25(R)DHCA-CoA [endoplasmic reticulum] + 2 ATP [endoplasmic reticulum] + 2 H2O [endoplasmic reticulum] → 25(R)DHCA-CoA [peroxisome] + 2 ADP [endoplasmic reticulum] + 2 H+ [endoplasmic reticulum] + 2 Pi [endoplasmic reticulum] | several | - | - | 12543708, 17034878 Closed in the default model.
MAR01717 | chenodeoxycholoyl-CoA [cytosol] ⇌ chenodeoxycholoyl-CoA [peroxisome] | several | - | - | 10884298, 6469982
MAR01725 | chenodeoxycholoyl-CoA [cytosol] → chenodeoxycholoyl-CoA [endoplasmic reticulum] | several | - | - | 10884298, 6469982 Closed in the default model.
MAR01744 | 5beta-cholestan-3alpha,7alpha,12alpha,24(S)-tetrol [cytosol] → 5beta-cholestan-3alpha,7alpha,12alpha,24(S)-tetrol [mitochondria] | several | - | - | 12543708 Closed in the default model.
MAR01745 | 5beta-cholestan-3alpha,7alpha,24(S)-triol [cytosol] → 5beta-cholestan-3alpha,7alpha,24(S)-triol [mitochondria] | several | - | - | 12543708 Closed in the default model.
MAR01752 | tetraHCA [mitochondria] → tetraHCA [cytosol] | several | - | - | 12543708 Closed in the default model.
MAR01753 | 3,7,24THCA [mitochondria] → 3,7,24THCA [cytosol] | several | - | - | 12543708 Closed in the default model.
MAR01758 | 25(R)TetraHCA-CoA [cytosol] → 25(R)TetraHCA-CoA [peroxisome] | several | - | - | 12543708 Closed in the default model.
MAR01759 | 3,7,24THCA-CoA [cytosol] → 3,7,24THCA-CoA [peroxisome] | several | - | - | 12543708 Closed in the default model.
MAR01764 | 27-hydroxycholesterol [cytosol] → 27-hydroxycholesterol [mitochondria] | several | - | - | - Closed in the default model.
MAR01772 | 5beta-cholestane-3alpha,7alpha,12alpha,26-tetrol [cytosol] → 5beta-cholestane-3alpha,7alpha,12alpha,26-tetrol [mitochondria] | several | - | - | 12543708 Closed in the default model.
MAR01774 | 5beta-cholestane-3alpha,7alpha,26-triol [cytosol] → 5beta-cholestane-3alpha,7alpha,26-triol [mitochondria] | several | - | - | 12543708 Closed in the default model.
MAR01854 | chenodiol [cytosol] → chenodiol [endoplasmic reticulum] | several | - | - | 15975683 Closed in the default model.
MAR01857 | 2 ATP [peroxisome] + 2 H2O [peroxisome] + taurocholate [peroxisome] → 2 ADP [peroxisome] + 2 H+ [peroxisome] + 2 Pi [peroxisome] + taurocholate [extracellular] | several | - | - | 12663868, 14716480, 15209530, 15297262, 1599411, 17416343, 9068608 Closed in the default model.
MAR01855 | Na+ [extracellular] + taurocholate [extracellular] → Na+ [cytosol] + taurocholate [cytosol] | several | - | SLC10A1 | 6469982 Closed in the default model.
Bile Acid Intracellular Transport | taurocholate [extracellular] → taurocholate [cytosol] | several | 6.2.1.5 | - | - Closed in the default model.
Bile Acid Transport by ABCa8 | ATP [cytosol] + H2O [cytosol] + taurocholate [extracellular] → ADP [cytosol] + H+ [cytosol] + Pi [cytosol] + taurocholate [cytosol] | several | - | ABCA8 | - Closed in the default model.
MAR01861 | 2 ATP [peroxisome] + 2 H2O [peroxisome] + taurochenodeoxycholate [peroxisome] → 2 ADP [peroxisome] + 2 H+ [peroxisome] + 2 Pi [peroxisome] + taurochenodeoxycholate [extracellular] | several | - | - | 15297262, 17416343 Closed in the default model.
Bile Acid Intracellular Transport | taurochenodeoxycholate [extracellular] ⇌ taurochenodeoxycholate [cytosol] | several | 4.2.1.17 | - | -
MAR04271 | NADH [mitochondria] + NADP+ [mitochondria] + H+ [inner mitochondria] → H+ [mitochondria] + NAD+ [mitochondria] + NADPH [mitochondria] | several | 1.6.1.1, 1.6.1.2 | NNT | 10216162, 12223207 Closed in the default model.
MAR00004 | 1-acylglycerol-chylomicron pool [extracellular] → 1-acylglycerol-chylomicron pool [cytosol] | several | - | - | - Closed in the default model.
MAR00015 | NEFA blood pool in → 0.0048 (10Z)-heptadecenoic acid + 0.0016 (11Z,14Z)-eicosadienoic acid + 0.0016 (11Z,14Z,17Z)-eicosatrienoic acid + 0.0001 (13Z)-eicosenoic acid + 0.0001 (13Z)-octadecenoic acid + 0.0001 (13Z,16Z)-docosadienoic acid + 0.0001 (4Z,7Z,10Z,13Z,16Z)-DPA + 0.0001 (6Z,9Z)-octadecadienoic acid + 0.0001 (6Z,9Z,12Z,15Z,18Z)-TPA + 0.0001 (6Z,9Z,12Z,15Z,18Z,21Z)-THA + 0.0001 (7Z)-octadecenoic acid + 0.0001 (7Z)-tetradecenoic acid + 0.0001 (9E)-tetradecenoic acid + 0.0001 (9Z,12Z,15Z,18Z)-TTA + 0.0001 (9Z,12Z,15Z,18Z,21Z)-TPA + 0.0001 10,13,16,19-docosatetraenoic acid + 0.0001 10,13,16-docosatriynoic acid + 0.0001 12,15,18,21-tetracosatetraenoic acid + 0.0001 13,16,19-docosatrienoic acid + 0.0001 7-palmitoleic acid + 0.0001 8,11-eicosadienoic acid + 0.0001 9-eicosenoic acid + 0.0001 9-heptadecylenic acid + 0.0017 adrenic acid + 0.0137 arachidonate + 0.0007 behenic acid + 0.0005 cerotic acid + 0.0001 cis-cetoleic acid + 0.0002 cis-erucic acid + 0.0001 cis-gondoic acid + 0.0001 cis-vaccenic acid + 0.0046 DHA + 0.0025 dihomo-gamma-linolenate + 0.0019 DPA + 0.0011 eicosanoate + 0.0001 elaidate + 0.002 EPA + 0.0048 gamma-linolenate + 0.0001 henicosanoic acid + 0.0034 lauric acid + 0.0012 lignocerate + 0.071 linoleate + 0.0005 linolenate + 0.0056 margaric acid + 0.0005 mead acid + 0.0283 myristic acid + 0.0003 nervonic acid + 0.0001 nonadecylic acid + 0.3746 oleate + 0.0001 omega-3-arachidonic acid + 0.2949 palmitate + 0.0686 palmitolate + 0.003 pentadecylic acid + 0.0001 physeteric acid + 0.1031 stearate + 0.0001 stearidonic acid + 0.0002 tricosanoic acid + 0.0001 tridecylic acid + 0.0001 ximenic acid | extracellular | - | - | - Closed in the default model.
MAR00240 | (10Z)-heptadecenoic acid [extracellular] → (10Z)-heptadecenoic acid [cytosol] | several | - | SLC27A6 or FABP3 or SLC27A1 or CD36 or SLC27A3 or FABP2 or FABP1 or FABP7 or FABP5 or SLC27A4 or FABP6 or FABP4 or FABP12 or FABP9 | -
MAR00243 | (10Z)-heptadecenoic acid [cytosol] + ATP [cytosol] + H2O [cytosol] → (10Z)-heptadecenoic acid [extracellular] + ADP [cytosol] + H+ [cytosol] + Pi [cytosol] | several | - | ABCA1 | - Closed in the default model.
MAR00428 | (11Z,14Z)-eicosadienoic acid [extracellular] → (11Z,14Z)-eicosadienoic acid [cytosol] | several | - | SLC27A6 or FABP3 or SLC27A1 or CD36 or SLC27A3 or FABP2 or FABP1 or FABP7 or FABP5 or SLC27A4 or FABP6 or FABP4 or FABP12 or FABP9 | -
MAR00431 | (11Z,14Z)-eicosadienoic acid [cytosol] + ATP [cytosol] + H2O [cytosol] → (11Z,14Z)-eicosadienoic acid [extracellular] + ADP [cytosol] + H+ [cytosol] + Pi [cytosol] | several | - | ABCA1 | - Closed in the default model.
MAR00380 | (11Z,14Z,17Z)-eicosatrienoic acid [extracellular] → (11Z,14Z,17Z)-eicosatrienoic acid [cytosol] | several | - | SLC27A6 or FABP3 or SLC27A1 or CD36 or SLC27A3 or FABP2 or FABP1 or FABP7 or FABP5 or SLC27A4 or FABP6 or FABP4 or FABP12 or FABP9 | -
MAR00383 | (11Z,14Z,17Z)-eicosatrienoic acid [cytosol] + ATP [cytosol] + H2O [cytosol] → (11Z,14Z,17Z)-eicosatrienoic acid [extracellular] + ADP [cytosol] + H+ [cytosol] + Pi [cytosol] | several | - | ABCA1 | - Closed in the default model.
MAR00288 | (13Z)-eicosenoic acid [extracellular] → (13Z)-eicosenoic acid [cytosol] | several | - | SLC27A6 or FABP3 or SLC27A1 or CD36 or SLC27A3 or FABP2 or FABP1 or FABP7 or FABP5 or SLC27A4 or FABP6 or FABP4 or FABP12 or FABP9 | -
MAR00291 | (13Z)-eicosenoic acid [cytosol] + ATP [cytosol] + H2O [cytosol] → (13Z)-eicosenoic acid [extracellular] + ADP [cytosol] + H+ [cytosol] + Pi [cytosol] | several | - | ABCA1 | - Closed in the default model.
MAR00254 | (13Z)-octadecenoic acid [extracellular] → (13Z)-octadecenoic acid [cytosol] | several | - | SLC27A6 or FABP3 or SLC27A1 or CD36 or SLC27A3 or FABP2 or FABP1 or FABP7 or FABP5 or SLC27A4 or FABP6 or FABP4 or FABP12 or FABP9 | - Closed in the default model.
MAR00257 | (13Z)-octadecenoic acid [cytosol] + ATP [cytosol] + H2O [cytosol] → (13Z)-octadecenoic acid [extracellular] + ADP [cytosol] + H+ [cytosol] + Pi [cytosol] | several | - | ABCA1 | - Closed in the default model.
MAR00432 | (13Z,16Z)-docosadienoic acid [extracellular] → (13Z,16Z)-docosadienoic acid [cytosol] | several | - | SLC27A6 or FABP3 or SLC27A1 or CD36 or SLC27A3 or FABP2 or FABP1 or FABP7 or FABP5 or SLC27A4 or FABP6 or FABP4 or FABP12 or FABP9 | - Closed in the default model.
MAR00435 | (13Z,16Z)-docosadienoic acid [cytosol] + ATP [cytosol] + H2O [cytosol] → (13Z,16Z)-docosadienoic acid [extracellular] + ADP [cytosol] + H+ [cytosol] + Pi [cytosol] | several | - | ABCA1 | -
MAR00424 | (4Z,7Z,10Z,13Z,16Z)-DPA [extracellular] → (4Z,7Z,10Z,13Z,16Z)-DPA [cytosol] | several | - | SLC27A6 or FABP3 or SLC27A1 or CD36 or SLC27A3 or FABP2 or FABP1 or FABP7 or FABP5 or SLC27A4 or FABP6 or FABP4 or FABP12 or FABP9 | - Closed in the default model.
MAR00427 | (4Z,7Z,10Z,13Z,16Z)-DPA [cytosol] + ATP [cytosol] + H2O [cytosol] → (4Z,7Z,10Z,13Z,16Z)-DPA [extracellular] + ADP [cytosol] + H+ [cytosol] + Pi [cytosol] | several | - | ABCA1 | - Closed in the default model.
MAR00274 | (6Z,9Z)-octadecadienoic acid [extracellular] → (6Z,9Z)-octadecadienoic acid [cytosol] | several | - | SLC27A6 or FABP3 or SLC27A1 or CD36 or SLC27A3 or FABP2 or FABP1 or FABP7 or FABP5 or SLC27A4 or FABP6 or FABP4 or FABP12 or FABP9 | - Closed in the default model.
MAR00277 | (6Z,9Z)-octadecadienoic acid [cytosol] + ATP [cytosol] + H2O [cytosol] → (6Z,9Z)-octadecadienoic acid [extracellular] + ADP [cytosol] + H+ [cytosol] + Pi [cytosol] | several | - | ABCA1 | - Closed in the default model.
MAR00420 | (6Z,9Z,12Z,15Z,18Z)-TPA [extracellular] → (6Z,9Z,12Z,15Z,18Z)-TPA [cytosol] | several | - | SLC27A6 or FABP3 or SLC27A1 or CD36 or SLC27A3 or FABP2 or FABP1 or FABP7 or FABP5 or SLC27A4 or FABP6 or FABP4 or FABP12 or FABP9 | -
MAR00423 | (6Z,9Z,12Z,15Z,18Z)-TPA [cytosol] + ATP [cytosol] + H2O [cytosol] → (6Z,9Z,12Z,15Z,18Z)-TPA [extracellular] + ADP [cytosol] + H+ [cytosol] + Pi [cytosol] | several | - | ABCA1 | - Closed in the default model.
MAR00372 | (6Z,9Z,12Z,15Z,18Z,21Z)-THA [extracellular] → (6Z,9Z,12Z,15Z,18Z,21Z)-THA [cytosol] | several | - | SLC27A6 or FABP3 or SLC27A1 or CD36 or SLC27A3 or FABP2 or FABP1 or FABP7 or FABP5 or SLC27A4 or FABP6 or FABP4 or FABP12 or FABP9 | -
MAR00375 | (6Z,9Z,12Z,15Z,18Z,21Z)-THA [cytosol] + ATP [cytosol] + H2O [cytosol] → (6Z,9Z,12Z,15Z,18Z,21Z)-THA [extracellular] + ADP [cytosol] + H+ [cytosol] + Pi [cytosol] | several | - | ABCA1 | - Closed in the default model.
MAR00270 | (7Z)-octadecenoic acid [extracellular] → (7Z)-octadecenoic acid [cytosol] | several | - | SLC27A6 or FABP3 or SLC27A1 or CD36 or SLC27A3 or FABP2 or FABP1 or FABP7 or FABP5 or SLC27A4 or FABP6 or FABP4 or FABP12 or FABP9 | - Closed in the default model.
MAR00273 | (7Z)-octadecenoic acid [cytosol] + ATP [cytosol] + H2O [cytosol] → (7Z)-octadecenoic acid [extracellular] + ADP [cytosol] + H+ [cytosol] + Pi [cytosol] | several | - | ABCA1 | - Closed in the default model.
MAR00203 | (7Z)-tetradecenoic acid [extracellular] → (7Z)-tetradecenoic acid [cytosol] | several | - | SLC27A6 or FABP3 or SLC27A1 or CD36 or SLC27A3 or FABP2 or FABP1 or FABP7 or FABP5 or SLC27A4 or FABP6 or FABP4 or FABP12 or FABP9 | - Closed in the default model.
MAR00207 | (7Z)-tetradecenoic acid [cytosol] + ATP [cytosol] + H2O [cytosol] → (7Z)-tetradecenoic acid [extracellular] + ADP [cytosol] + H+ [cytosol] + Pi [cytosol] | several | - | ABCA1 | - Closed in the default model.
MAR00199 | (9E)-tetradecenoic acid [extracellular] → (9E)-tetradecenoic acid [cytosol] | several | - | SLC27A6 or FABP3 or SLC27A1 or CD36 or SLC27A3 or FABP2 or FABP1 or FABP7 or FABP5 or SLC27A4 or FABP6 or FABP4 or FABP12 or FABP9 | - Closed in the default model.
MAR00202 | (9E)-tetradecenoic acid [cytosol] + ATP [cytosol] + H2O [cytosol] → (9E)-tetradecenoic acid [extracellular] + ADP [cytosol] + H+ [cytosol] + Pi [cytosol] | several | - | ABCA1 | - Closed in the default model.
MAR00416 | (9Z,12Z,15Z,18Z)-TTA [extracellular] → (9Z,12Z,15Z,18Z)-TTA [cytosol] | several | - | SLC27A6 or FABP3 or SLC27A1 or CD36 or SLC27A3 or FABP2 or FABP1 or FABP7 or FABP5 or SLC27A4 or FABP6 or FABP4 or FABP12 or FABP9 | - Closed in the default model.
MAR00419 | (9Z,12Z,15Z,18Z)-TTA [cytosol] + ATP [cytosol] + H2O [cytosol] → (9Z,12Z,15Z,18Z)-TTA [extracellular] + ADP [cytosol] + H+ [cytosol] + Pi [cytosol] | several | - | ABCA1 | - Closed in the default model.
MAR00368 | (9Z,12Z,15Z,18Z,21Z)-TPA [extracellular] → (9Z,12Z,15Z,18Z,21Z)-TPA [cytosol] | several | - | SLC27A6 or FABP3 or SLC27A1 or CD36 or SLC27A3 or FABP2 or FABP1 or FABP7 or FABP5 or SLC27A4 or FABP6 or FABP4 or FABP12 or FABP9 | - Closed in the default model.
MAR00371 | (9Z,12Z,15Z,18Z,21Z)-TPA [cytosol] + ATP [cytosol] + H2O [cytosol] → (9Z,12Z,15Z,18Z,21Z)-TPA [extracellular] + ADP [cytosol] + H+ [cytosol] + Pi [cytosol] | several | - | ABCA1 | - Closed in the default model.
MAR00388 | 10,13,16,19-docosatetraenoic acid [extracellular] → 10,13,16,19-docosatetraenoic acid [cytosol] | several | - | SLC27A6 or FABP3 or SLC27A1 or CD36 or SLC27A3 or FABP2 or FABP1 or FABP7 or FABP5 or SLC27A4 or FABP6 or FABP4 or FABP12 or FABP9 | -
MAR00391 | 10,13,16,19-docosatetraenoic acid [cytosol] + ATP [cytosol] + H2O [cytosol] → 10,13,16,19-docosatetraenoic acid [extracellular] + ADP [cytosol] + H+ [cytosol] + Pi [cytosol] | several | - | ABCA1 | - Closed in the default model.
MAR00436 | 10,13,16-docosatriynoic acid [extracellular] → 10,13,16-docosatriynoic acid [cytosol] | several | - | SLC27A6 or FABP3 or SLC27A1 or CD36 or SLC27A3 or FABP2 or FABP1 or FABP7 or FABP5 or SLC27A4 or FABP6 or FABP4 or FABP12 or FABP9 | - Closed in the default model.
MAR00439 | 10,13,16-docosatriynoic acid [cytosol] + ATP [cytosol] + H2O [cytosol] → 10,13,16-docosatriynoic acid [extracellular] + ADP [cytosol] + H+ [cytosol] + Pi [cytosol] | several | - | ABCA1 | -
MAR00392 | 12,15,18,21-tetracosatetraenoic acid [extracellular] → 12,15,18,21-tetracosatetraenoic acid [cytosol] | several | - | SLC27A6 or FABP3 or SLC27A1 or CD36 or SLC27A3 or FABP2 or FABP1 or FABP7 or FABP5 or SLC27A4 or FABP6 or FABP4 or FABP12 or FABP9 | - Closed in the default model.
MAR00395 | 12,15,18,21-tetracosatetraenoic acid [cytosol] + ATP [cytosol] + H2O [cytosol] → 12,15,18,21-tetracosatetraenoic acid [extracellular] + ADP [cytosol] + H+ [cytosol] + Pi [cytosol] | several | - | ABCA1 | -
MAR00384 | 13,16,19-docosatrienoic acid [extracellular] → 13,16,19-docosatrienoic acid [cytosol] | several | - | SLC27A6 or FABP3 or SLC27A1 or CD36 or SLC27A3 or FABP2 or FABP1 or FABP7 or FABP5 or SLC27A4 or FABP6 or FABP4 or FABP12 or FABP9 | - Closed in the default model.
MAR00387 | 13,16,19-docosatrienoic acid [cytosol] + ATP [cytosol] + H2O [cytosol] → 13,16,19-docosatrienoic acid [extracellular] + ADP [cytosol] + H+ [cytosol] + Pi [cytosol] | several | - | ABCA1 | -
MAR00232 | 7-palmitoleic acid [extracellular] → 7-palmitoleic acid [cytosol] | several | - | SLC27A6 or FABP3 or SLC27A1 or CD36 or SLC27A3 or FABP2 or FABP1 or FABP7 or FABP5 or SLC27A4 or FABP6 or FABP4 or FABP12 or FABP9 | - Closed in the default model.
MAR00235 | 7-palmitoleic acid [cytosol] + ATP [cytosol] + H2O [cytosol] → 7-palmitoleic acid [extracellular] + ADP [cytosol] + H+ [cytosol] + Pi [cytosol] | several | - | ABCA1 | - Closed in the default model.
MAR00300 | 8,11-eicosadienoic acid [extracellular] → 8,11-eicosadienoic acid [cytosol] | several | - | SLC27A6 or FABP3 or SLC27A1 or CD36 or SLC27A3 or FABP2 or FABP1 or FABP7 or FABP5 or SLC27A4 or FABP6 or FABP4 or FABP12 or FABP9 | - Closed in the default model.
MAR00303 | 8,11-eicosadienoic acid [cytosol] + ATP [cytosol] + H2O [cytosol] → 8,11-eicosadienoic acid [extracellular] + ADP [cytosol] + H+ [cytosol] + Pi [cytosol] | several | - | ABCA1 | - Closed in the default model.
MAR00296 | 9-eicosenoic acid [extracellular] → 9-eicosenoic acid [cytosol] | several | - | SLC27A6 or FABP3 or SLC27A1 or CD36 or SLC27A3 or FABP2 or FABP1 or FABP7 or FABP5 or SLC27A4 or FABP6 or FABP4 or FABP12 or FABP9 | -
MAR00299 | 9-eicosenoic acid [cytosol] + ATP [cytosol] + H2O [cytosol] → 9-eicosenoic acid [extracellular] + ADP [cytosol] + H+ [cytosol] + Pi [cytosol] | several | - | ABCA1 | - Closed in the default model.
MAR00244 | 9-heptadecylenic acid [extracellular] → 9-heptadecylenic acid [cytosol] | several | - | SLC27A6 or FABP3 or SLC27A1 or CD36 or SLC27A3 or FABP2 or FABP1 or FABP7 or FABP5 or SLC27A4 or FABP6 or FABP4 or FABP12 or FABP9 | - Closed in the default model.
MAR00247 | 9-heptadecylenic acid [cytosol] + ATP [cytosol] + H2O [cytosol] → 9-heptadecylenic acid [extracellular] + ADP [cytosol] + H+ [cytosol] + Pi [cytosol] | several | - | ABCA1 | - Closed in the default model.
MAR00412 | adrenic acid [extracellular] → adrenic acid [cytosol] | several | - | SLC27A6 or FABP3 or SLC27A1 or CD36 or SLC27A3 or FABP2 or FABP1 or FABP7 or FABP5 or SLC27A4 or FABP6 or FABP4 or FABP12 or FABP9 | -
MAR00415 | adrenic acid [cytosol] + ATP [cytosol] + H2O [cytosol] → ADP [cytosol] + adrenic acid [extracellular] + H+ [cytosol] + Pi [cytosol] | several | - | ABCA1 | - Closed in the default model.
MAR08944 | adrenic acid [extracellular] + Na+ [extracellular] → adrenic acid [cytosol] + Na+ [cytosol] | several | 6.2.1.- | SLC27A6 or SLC27A1 or SLC27A3 or SLC27A4 | - Closed in the default model.
MAR00312 | behenic acid [extracellular] → behenic acid [cytosol] | several | - | SLC27A6 or FABP3 or SLC27A1 or CD36 or SLC27A3 or FABP2 or FABP1 or FABP7 or FABP5 or SLC27A4 or FABP6 or FABP4 or FABP12 or FABP9 | -
MAR00317 | ATP [cytosol] + behenic acid [cytosol] + H2O [cytosol] → ADP [cytosol] + behenic acid [extracellular] + H+ [cytosol] + Pi [cytosol] | several | - | ABCA1 | - Closed in the default model.
MAR00340 | cerotic acid [extracellular] → cerotic acid [cytosol] | several | - | SLC27A6 or FABP3 or SLC27A1 or CD36 or SLC27A3 or FABP2 or FABP1 or FABP7 or FABP5 or SLC27A4 or FABP6 or FABP4 or FABP12 or FABP9 | -
MAR00343 | ATP [cytosol] + cerotic acid [cytosol] + H2O [cytosol] → ADP [cytosol] + cerotic acid [extracellular] + H+ [cytosol] + Pi [cytosol] | several | - | ABCA1 | - Closed in the default model.
MAR00322 | cis-cetoleic acid [extracellular] → cis-cetoleic acid [cytosol] | several | - | SLC27A6 or FABP3 or SLC27A1 or CD36 or SLC27A3 or FABP2 or FABP1 or FABP7 or FABP5 or SLC27A4 or FABP6 or FABP4 or FABP12 or FABP9 | - Closed in the default model.
MAR00325 | ATP [cytosol] + cis-cetoleic acid [cytosol] + H2O [cytosol] → ADP [cytosol] + cis-cetoleic acid [extracellular] + H+ [cytosol] + Pi [cytosol] | several | - | ABCA1 | -
MAR00318 | cis-erucic acid [extracellular] → cis-erucic acid [cytosol] | several | - | SLC27A6 or FABP3 or SLC27A1 or CD36 or SLC27A3 or FABP2 or FABP1 or FABP7 or FABP5 or SLC27A4 or FABP6 or FABP4 or FABP12 or FABP9 | -
MAR00321 | ATP [cytosol] + cis-erucic acid [cytosol] + H2O [cytosol] → ADP [cytosol] + cis-erucic acid [extracellular] + H+ [cytosol] + Pi [cytosol] | several | - | ABCA1 | - Closed in the default model.
MAR00292 | cis-gondoic acid [extracellular] → cis-gondoic acid [cytosol] | several | - | SLC27A6 or FABP3 or SLC27A1 or CD36 or SLC27A3 or FABP2 or FABP1 or FABP7 or FABP5 or SLC27A4 or FABP6 or FABP4 or FABP12 or FABP9 | -
MAR00295 | ATP [cytosol] + cis-gondoic acid [cytosol] + H2O [cytosol] → ADP [cytosol] + cis-gondoic acid [extracellular] + H+ [cytosol] + Pi [cytosol] | several | - | ABCA1 | - Closed in the default model.
Transport of 11-Cis-Eicosenoate, Active | ATP [cytosol] + cis-gondoic acid [extracellular] + H2O [cytosol] → ADP [cytosol] + cis-gondoic acid [cytosol] + H+ [cytosol] + Pi [cytosol] | several | - | SLC27A5 or SLC27A6 or SLC27A1 or SLC27A2 or SLC27A3 or SLC27A4 | 16868315, 17901542, 16357361, 17495600 Closed in the default model.
MAR00258 | cis-vaccenic acid [extracellular] → cis-vaccenic acid [cytosol] | several | - | SLC27A6 or FABP3 or SLC27A1 or CD36 or SLC27A3 or FABP2 or FABP1 or FABP7 or FABP5 or SLC27A4 or FABP6 or FABP4 or FABP12 or FABP9 | - Closed in the default model.
MAR00261 | ATP [cytosol] + cis-vaccenic acid [cytosol] + H2O [cytosol] → ADP [cytosol] + cis-vaccenic acid [extracellular] + H+ [cytosol] + Pi [cytosol] | several | - | ABCA1 | -
MAR00376 | DHA [extracellular] → DHA [cytosol] | several | - | SLC27A6 or FABP3 or SLC27A1 or CD36 or SLC27A3 or FABP2 or FABP1 or FABP7 or FABP5 or SLC27A4 or FABP6 or FABP4 or FABP12 or FABP9 | -
MAR00379 | ATP [cytosol] + DHA [cytosol] + H2O [cytosol] → ADP [cytosol] + DHA [extracellular] + H+ [cytosol] + Pi [cytosol] | several | - | ABCA1 | - Closed in the default model.
MAR08945 | DHA [extracellular] + Na+ [extracellular] → DHA [cytosol] + Na+ [cytosol] | several | 6.2.1.- | SLC27A6 or SLC27A1 or SLC27A3 or SLC27A4 | - Closed in the default model.
MAR00364 | DPA [extracellular] → DPA [cytosol] | several | - | SLC27A6 or FABP3 or SLC27A1 or CD36 or SLC27A3 or FABP2 or FABP1 or FABP7 or FABP5 or SLC27A4 or FABP6 or FABP4 or FABP12 or FABP9 | -
MAR00367 | ATP [cytosol] + DPA [cytosol] + H2O [cytosol] → ADP [cytosol] + DPA [extracellular] + H+ [cytosol] + Pi [cytosol] | several | - | ABCA1 | - Closed in the default model.
MAR00282 | eicosanoate [extracellular] → eicosanoate [cytosol] | several | - | SLC27A6 or FABP3 or SLC27A1 or CD36 or SLC27A3 or FABP2 or FABP1 or FABP7 or FABP5 or SLC27A4 or FABP6 or FABP4 or FABP12 or FABP9 | - Closed in the default model.
MAR00287 | ATP [cytosol] + eicosanoate [cytosol] + H2O [cytosol] → ADP [cytosol] + eicosanoate [extracellular] + H+ [cytosol] + Pi [cytosol] | several | - | ABCA1 | - Closed in the default model.
MAR08942 | eicosanoate [extracellular] + Na+ [extracellular] → eicosanoate [cytosol] + Na+ [cytosol] | several | 6.2.1.- | SLC27A6 or SLC27A1 or SLC27A3 or SLC27A4 | - Closed in the default model.
Uptake of Arachidate | ATP [cytosol] + CoA [cytosol] + eicosanoate [extracellular] → AMP [cytosol] + eicosanoyl-CoA [cytosol] + PPi [cytosol] | several | - | - | 10518211, 20086080, 12856180, 26635907
Fatty Acid Intracellular Transport | eicosanoyl-CoA [cytosol] → eicosanoyl-CoA [peroxisome] | several | - | - | - Closed in the default model.
MAR00266 | elaidate [extracellular] → elaidate [cytosol] | several | - | SLC27A6 or FABP3 or SLC27A1 or CD36 or SLC27A3 or FABP2 or FABP1 or FABP7 or FABP5 or SLC27A4 or FABP6 or FABP4 or FABP12 or FABP9 | 12856180, 12883891, 11023036, 1554704, 18021224, 4553030, 793184, 8725559, 8781017, 12739169 Closed in the default model.
MAR00269 | ATP [cytosol] + elaidate [cytosol] + H2O [cytosol] → ADP [cytosol] + elaidate [extracellular] + H+ [cytosol] + Pi [cytosol] | several | - | ABCA1 | 16858612
MAR00360 | EPA [extracellular] → EPA [cytosol] | several | - | SLC27A6 or FABP3 or SLC27A1 or CD36 or SLC27A3 or FABP2 or FABP1 or FABP7 or FABP5 or SLC27A4 or FABP6 or FABP4 or FABP12 or FABP9 | -
MAR00363 | ATP [cytosol] + EPA [cytosol] + H2O [cytosol] → ADP [cytosol] + EPA [extracellular] + H+ [cytosol] + Pi [cytosol] | several | - | ABCA1 | - Closed in the default model.
MAR02575 | EPA [cytosol] ⇌ EPA [peroxisome] | several | - | - | -
MAR02564 | EPA [cytosol] ⇌ EPA [nucleus] | several | - | - | -
MAR02585 | EPA + H+ + NADPH + O2 → (18R)-HEPE + H2O + NADP+ | cytosol | 1.14.99.1 | PTGS2 or PTGS1 | -
Transport (ATP-Dependent) into Extracellular Space | (18R)-HEPE [cytosol] + ATP [cytosol] + H2O [cytosol] → ADP [cytosol] + H+ [cytosol] + Pi [cytosol] + (18R)-HEPE [extracellular] | several | 3.6.3.44 | ABCC1 or ABCC4 | 18353444, 23945567
MAR02569 | EPA [cytosol] ⇌ EPA [endoplasmic reticulum] | several | - | - | -
MAR00308 | henicosanoic acid [extracellular] → henicosanoic acid [cytosol] | several | - | SLC27A6 or FABP3 or SLC27A1 or CD36 or SLC27A3 or FABP2 or FABP1 or FABP7 or FABP5 or SLC27A4 or FABP6 or FABP4 or FABP12 or FABP9 | -
MAR00311 | ATP [cytosol] + H2O [cytosol] + henicosanoic acid [cytosol] → ADP [cytosol] + H+ [cytosol] + henicosanoic acid [extracellular] + Pi [cytosol] | several | - | ABCA1 | - Closed in the default model.
MAR00187 | lauric acid [extracellular] → lauric acid [cytosol] | several | - | SLC27A6 or FABP3 or SLC27A1 or CD36 or SLC27A3 or FABP2 or FABP1 or FABP7 or FABP5 or SLC27A4 or FABP6 or FABP4 or FABP12 or FABP9 | 12856180, 12883891, 11023036, 1554704, 18021224, 4553030, 793184, 8725559, 8781017, 12739169 Closed in the default model.
MAR00190 | ATP [cytosol] + H2O [cytosol] + lauric acid [cytosol] → ADP [cytosol] + H+ [cytosol] + lauric acid [extracellular] + Pi [cytosol] | several | - | CA12 or CA2 or CA9 or CA14 or CA6 or CA1 or NAE1 or CA3 or ABCA1 or AP1G1 or CA4 or CA7 or CA5B or CA5A or CA8 or CA13 | 16858612
MAR00330 | lignocerate [extracellular] → lignocerate [cytosol] | several | - | SLC27A6 or FABP3 or SLC27A1 or CD36 or SLC27A3 or FABP2 or FABP1 or FABP7 or FABP5 or SLC27A4 or FABP6 or FABP4 or FABP12 or FABP9 | 12856180, 12883891, 11023036, 1554704, 18021224, 4553030, 793184, 8725559, 8781017, 12739169 Closed in the default model.
MAR00335 | ATP [cytosol] + H2O [cytosol] + lignocerate [cytosol] → ADP [cytosol] + H+ [cytosol] + lignocerate [extracellular] + Pi [cytosol] | several | - | ABCA1 | 16858612 Closed in the default model.
MAR08946 | lignocerate [extracellular] + Na+ [extracellular] → lignocerate [cytosol] + Na+ [cytosol] | several | 6.2.1.- | SLC27A6 or SLC27A1 or SLC27A3 or SLC27A4 | - Closed in the default model.
Lignocerate Transport by FATP | ATP [cytosol] + CoA [cytosol] + lignocerate [extracellular] → AMP [cytosol] + PPi [cytosol] + tetracosanoyl-CoA [cytosol] | several | - | SLC27A1 or SLC27A2 | -
MAR03019 | tetracosanoyl-CoA [cytosol] → tetracosanoyl-CoA [peroxisome] | several | - | ABCD1 | - Closed in the default model.
Transport of Lignocericyl Coenzyme A from Cytosol to Peroxisome. | ATP [cytosol] + H2O [cytosol] + tetracosanoyl-CoA [cytosol] → ADP [cytosol] + H+ [cytosol] + Pi [cytosol] + tetracosanoyl-CoA [peroxisome] | several | - | ABCD1 and ABCD2 | 17039367, 11248239, 18854420 Closed in the default model.
MAR00396 | linoleate [extracellular] → linoleate [cytosol] | several | - | SLC27A6 or FABP3 or SLC27A1 or CD36 or SLC27A3 or FABP2 or FABP1 or FABP7 or FABP5 or SLC27A4 or FABP6 or FABP4 or FABP12 or FABP9 | 12883891, 12856180, 11023036, 1554704, 18021224, 4553030, 793184, 8725559, 8781017, 12739169
MAR00399 | ATP [cytosol] + H2O [cytosol] + linoleate [cytosol] → ADP [cytosol] + H+ [cytosol] + linoleate [extracellular] + Pi [cytosol] | several | - | ABCA1 | 16858612 Closed in the default model.
Uptake of Linoleic Acid | ATP [cytosol] + CoA [cytosol] + linoleate [extracellular] → AMP [cytosol] + linoleoyl-CoA [cytosol] + PPi [cytosol] | several | - | SLC27A4 | 10518211, 20086080, 12856180, 26635907
MAR03013 | ATP [cytosol] + H2O [cytosol] + linoleoyl-CoA [cytosol] → ADP [cytosol] + H+ [cytosol] + linoleoyl-CoA [peroxisome] + Pi [cytosol] | several | - | IDH3G or PDZD4 or ABCD1 or SLC6A8 or PNCK or DUSP9 or SSR4 or SRPK3 or BCAP31 or PLXNB3 or L1CAM | 18619829
Transport Reaction | linoleoyl-CoA [cytosol] → linoleoyl-CoA [endoplasmic reticulum] | several | 2.3.1.15 | - | 17466261 Closed in the default model.
MAR00236 | margaric acid [extracellular] → margaric acid [cytosol] | several | - | SLC27A6 or FABP3 or SLC27A1 or CD36 or SLC27A3 or FABP2 or FABP1 or FABP7 or FABP5 or SLC27A4 or FABP6 or FABP4 or FABP12 or FABP9 | -
MAR00239 | ATP [cytosol] + H2O [cytosol] + margaric acid [cytosol] → ADP [cytosol] + H+ [cytosol] + margaric acid [extracellular] + Pi [cytosol] | several | - | ABCA1 | - Closed in the default model.
MAR00304 | mead acid [extracellular] → mead acid [cytosol] | several | - | SLC27A6 or FABP3 or SLC27A1 or CD36 or SLC27A3 or FABP2 or FABP1 or FABP7 or FABP5 or SLC27A4 or FABP6 or FABP4 or FABP12 or FABP9 | -
MAR00307 | ATP [cytosol] + H2O [cytosol] + mead acid [cytosol] → ADP [cytosol] + H+ [cytosol] + mead acid [extracellular] + Pi [cytosol] | several | - | ABCA1 | - Closed in the default model.
MAR00195 | myristic acid [extracellular] → myristic acid [cytosol] | several | - | SLC27A6 or FABP3 or SLC27A1 or CD36 or SLC27A3 or FABP2 or FABP1 or FABP7 or FABP5 or SLC27A4 or FABP6 or FABP4 or FABP12 or FABP9 | 12856180, 12883891, 11023036, 1554704, 18021224, 4553030, 793184, 8725559, 8781017, 12739169 Closed in the default model.
MAR00198 | ATP [cytosol] + H2O [cytosol] + myristic acid [cytosol] → ADP [cytosol] + H+ [cytosol] + myristic acid [extracellular] + Pi [cytosol] | several | - | ABCA1 | 16858612 Closed in the default model.
Uptake of Hexadecanoate | ATP [cytosol] + CoA [cytosol] + myristic acid [extracellular] → AMP [cytosol] + myristoyl-CoA [cytosol] + PPi [cytosol] | several | - | - | 10518211, 20086080, 12856180, 26635907
MAR00017 | SMCFA-blood-pool → 0.125 butyrate + 0.125 decanoic acid + 0.125 heptylic acid + 0.125 hexanoic acid + 0.125 nonanoic acid + 0.125 octanoic acid + 0.125 undecylic acid + 0.125 valeric acid | extracellular | - | - | - Closed in the default model.
MAR00179 | decanoic acid [extracellular] ⇌ decanoic acid [cytosol] | several | - | SLC27A6 or FABP3 or SLC27A1 or CD36 or SLC27A3 or FABP2 or FABP1 or FABP7 or FABP5 or SLC27A4 or FABP6 or FABP4 or FABP12 or FABP9 | 12856180, 12883891, 11023036, 1554704, 18021224, 4553030, 793184, 8725559, 8781017, 12739169
ATP-Binding Cassette (ABC) Tcdb:3.A.1.211.1 | ATP [cytosol] + decanoic acid [cytosol] + H2O [cytosol] → ADP [cytosol] + decanoic acid [extracellular] + H+ [cytosol] + Pi [cytosol] | several | 1.3.1.27 | ABCA1 | 16858612 Closed in the default model.
MAR00170 | heptylic acid [extracellular] → heptylic acid [cytosol] | several | - | SLC27A6 or FABP3 or SLC27A1 or CD36 or SLC27A3 or FABP2 or FABP1 or FABP7 or FABP5 or SLC27A4 or FABP6 or FABP4 or FABP12 or FABP9 | - Closed in the default model.
MAR00167 | hexanoic acid [extracellular] ⇌ hexanoic acid [cytosol] | several | - | SLC27A6 or FABP3 or SLC27A1 or CD36 or SLC27A3 or FABP2 or FABP1 or FABP7 or FABP5 or SLC27A4 or FABP6 or FABP4 or FABP12 or FABP9 | -
MAR00176 | nonanoic acid [extracellular] → nonanoic acid [cytosol] | several | - | SLC27A6 or FABP3 or SLC27A1 or CD36 or SLC27A3 or FABP2 or FABP1 or FABP7 or FABP5 or SLC27A4 or FABP6 or FABP4 or FABP12 or FABP9 | - Closed in the default model.
MAR00173 | octanoic acid [extracellular] ⇌ octanoic acid [cytosol] | several | - | SLC27A6 or FABP3 or SLC27A1 or CD36 or SLC27A3 or FABP2 or FABP1 or FABP7 or FABP5 or SLC27A4 or FABP6 or FABP4 or FABP12 or FABP9 | -
MAR00183 | undecylic acid [extracellular] → undecylic acid [cytosol] | several | - | SLC27A6 or FABP3 or SLC27A1 or CD36 or SLC27A3 or FABP2 or FABP1 or FABP7 or FABP5 or SLC27A4 or FABP6 or FABP4 or FABP12 or FABP9 | - Closed in the default model.
MAR00164 | valeric acid [extracellular] ⇌ valeric acid [cytosol] | several | - | SLC27A6 or FABP3 or SLC27A1 or CD36 or SLC27A3 or FABP2 or FABP1 or FABP7 or FABP5 or SLC27A4 or FABP6 or FABP4 or FABP12 or FABP9 | -
MAR00440 | phytanic acid [extracellular] → phytanic acid [cytosol] | several | - | - | -
MAR03478 | phytanic acid [cytosol] → phytanic acid [peroxisome] | several | - | - | - Closed in the default model.
MAR00470 | ATP [cytosol] + bile-PC pool [cytosol] + H2O [cytosol] → ADP [cytosol] + bile-PC pool [extracellular] + H+ [cytosol] + Pi [cytosol] | several | - | ABCB4 | 12663868, 16622704, 17404808 Closed in the default model.
MAR00770 | glucosylceramide pool [cytosol] ⇌ glucosylceramide pool [extracellular] | several | - | GLTP | -
Endocytosis of Glucosylceramide | ATP [Golgi apparatus] + glucosylceramide pool [extracellular] + H2O [Golgi apparatus] → ADP [Golgi apparatus] + glucosylceramide pool [Golgi apparatus] + H+ [Golgi apparatus] + Pi [Golgi apparatus] | several | - | - | - Closed in the default model.